Basal transcription factors - Methanosarcina barkeri Fusaro
KEGG pathway mba03022
Organism: Methanosarcina barkeri Fusaro (Prokaryotes > Archaea > Methanobacteriota > Methanosarcina)
The steps and any description are KEGG's general ones. This genome's genes are matched to them by orthology.
Class: Genetic Information Processing > Transcription

## Genes
  Mbar_A1394: Transcription initiation factor IIB (TFIIB) [K03124]
  Mbar_A0595: TATA binding protein of transcription factor TFIID [K03120]
  Mbar_A1062: TATA binding protein of transcription factor TFIID [K03120]
  Mbar_A0196: Transcription factor IIE (TFIIE), alpha subunit [K03136]
  Mbar_A1376: DNA helicase RepD [K10844; EC 5.6.2.3]
